AGORA2 Amazonia massiliensis MS4: Propanoate metabolism
Organism: Amazonia massiliensis MS4
3 reactions and 8 genes.

- 2-Oxobutanoate + CoA => Formate + Propanoyl-CoA in the cytosol. 2-Oxobutanoate formate lyase (EC 2.3.1.54), encoded by Amazonia_massiliensis_MS4.RAST.CDS.2587 or Amazonia_massiliensis_MS4.RAST.CDS.3233 or Amazonia_massiliensis_MS4.RAST.CDS.2812 or Amazonia_massiliensis_MS4.RAST.CDS.2757 or Amazonia_massiliensis_MS4.RAST.CDS.2938 or Amazonia_massiliensis_MS4.RAST.CDS.187.
- phosphate + Propanoyl-CoA => CoA + Propanoyl phosphate in the cytosol. Phosphate acetyltransferase (EC 2.3.1.8), encoded by Amazonia_massiliensis_MS4.RAST.CDS.965.
- ADP + Propanoyl phosphate <=> ATP + Propionate in the cytosol. Propionate kinase (EC 2.7.2.1), encoded by Amazonia_massiliensis_MS4.RAST.CDS.2219.